# Fluorobenzoate degradation - Burkholderia pseudomallei 1106a
KEGG pathway bpl00364
Organism: Burkholderia pseudomallei 1106a (Prokaryotes > Bacteria > Betaproteobacteria > Burkholderia)
Projected from a reference pathway through KEGG orthologs, so not all of it need apply to this organism.
Only part of this genome's gene assignments is listed here.
Class: Metabolism > Xenobiotics biodegradation and metabolism

Reactions:
  2-Fluorobenzoate => 2-Fluorocyclohexadiene-cis,cis-1,2-diol-1-carboxylate. 2-Fluorobenzoate + NADH + H+ + Oxygen <=> 2-Fluorocyclohexadiene-cis,cis-1,2-diol-1-carboxylate + NAD+ (R08100, EC 1.14.12.10). Catalysed by benzoate/toluate 1,2-dioxygenase subunit alpha: benA (BURPS1106A_A2581); benzoate/toluate 1,2-dioxygenase subunit beta: benB (BURPS1106A_A2582); benzoate/toluate 1,2-dioxygenase reductase component: benC (BURPS1106A_A2583).
  2-Fluorobenzoate => 6-Fluorocyclohexadiene-cis,cis-1,2-diol-1-carboxylate. 2-Fluorobenzoate + NADH + H+ + Oxygen <=> 6-Fluorocyclohexadiene-cis,cis-1,2-diol-1-carboxylate + NAD+ (R08101, EC 1.14.12.10). Catalysed by benzoate/toluate 1,2-dioxygenase subunit alpha: benA; benzoate/toluate 1,2-dioxygenase subunit beta: benB; benzoate/toluate 1,2-dioxygenase reductase component: benC.
  3-Fluorocatechol => 2-Fluoro-cis,cis-muconate. 3-Fluorocatechol + Oxygen <=> 2-Fluoro-cis,cis-muconate (R08114, EC 1.13.11.1). Catalysed by catechol 1,2-dioxygenase: catA (BURPS1106A_A2567).
  4-Fluorocatechol => 3-Fluoro-cis,cis-muconate. 4-Fluorocatechol + Oxygen <=> 3-Fluoro-cis,cis-muconate (R08115, EC 1.13.11.1). Catalysed by catechol 1,2-dioxygenase: catA.
  3-Fluoro-cis,cis-muconate <=> 4-Fluoromuconolactone (R08116, EC 5.5.1.1). Catalysed by muconate cycloisomerase: catB (BURPS1106A_A2566).
  3-Fluorobenzoate => 3-Fluorocyclohexadiene-cis,cis-1,2-diol-1-carboxylate. 3-Fluorobenzoate + NADH + Oxygen + H+ <=> 3-Fluorocyclohexadiene-cis,cis-1,2-diol-1-carboxylate + NAD+ (R08108, EC 1.14.12.10). Catalysed by benzoate/toluate 1,2-dioxygenase subunit alpha: benA; benzoate/toluate 1,2-dioxygenase subunit beta: benB; benzoate/toluate 1,2-dioxygenase reductase component: benC.
  3-Fluorocyclohexadiene-cis,cis-1,2-diol-1-carboxylate => 3-Fluorocatechol. 3-Fluorocyclohexadiene-cis,cis-1,2-diol-1-carboxylate + NAD+ <=> 3-Fluorocatechol + NADH + CO2 + H+ (R08111, EC 1.3.1.25). Catalysed by dihydroxycyclohexadiene carboxylate dehydrogenase: benD (BURPS1106A_A2584).
  3-Fluorobenzoate => 5-Fluorocyclohexadiene-cis,cis-1,2-diol-1-carboxylate. 3-Fluorobenzoate + NADH + H+ + Oxygen <=> 5-Fluorocyclohexadiene-cis,cis-1,2-diol-1-carboxylate + NAD+ (R08109, EC 1.14.12.10). Catalysed by benzoate/toluate 1,2-dioxygenase subunit alpha: benA; benzoate/toluate 1,2-dioxygenase subunit beta: benB; benzoate/toluate 1,2-dioxygenase reductase component: benC.
  5-Fluorocyclohexadiene-cis,cis-1,2-diol-1-carboxylate => 4-Fluorocatechol. 5-Fluorocyclohexadiene-cis,cis-1,2-diol-1-carboxylate + NAD+ <=> 4-Fluorocatechol + NADH + CO2 + H+ (R08112, EC 1.3.1.25). Catalysed by dihydroxycyclohexadiene carboxylate dehydrogenase: benD.
  4-Fluorobenzoate => 4-Fluorocyclohexadiene-cis,cis-1,2-diol-1-carboxylate. 4-Fluorobenzoate + NADH + H+ + Oxygen <=> 4-Fluorocyclohexadiene-cis,cis-1,2-diol-1-carboxylate + NAD+ (R08110, EC 1.14.12.10). Catalysed by benzoate/toluate 1,2-dioxygenase subunit alpha: benA; benzoate/toluate 1,2-dioxygenase subunit beta: benB; benzoate/toluate 1,2-dioxygenase reductase component: benC.
  4-Fluorocyclohexadiene-cis,cis-1,2-diol-1-carboxylate => 4-Fluorocatechol. 4-Fluorocyclohexadiene-cis,cis-1,2-diol-1-carboxylate + NAD+ <=> 4-Fluorocatechol + NADH + CO2 + H+ (R08113, EC 1.3.1.25). Catalysed by dihydroxycyclohexadiene carboxylate dehydrogenase: benD.
